Selenocompound metabolism in Campylobacter jejuni 32488
Subsystem of 1338035.3 (emmamglass/PATHGENN), a genome-scale metabolic model of Campylobacter jejuni 32488. It holds 8 reactions and 20 genes.
The model file names no subsystems; reactions are grouped by the subsystem or pathway that their identifiers have in BiGG, VMH, KEGG or MetaCyc, so a group may be only a fragment of its pathway.
Identifiers like pmob:HG718_01310 are KEGG genes, often of other species, which seem to stand in for this genome's matching genes.

- Selenate + ATP <-> PPi + Adenylylselenate in the cytosol. ATP:selenate adenylyltransferase (EC 2.7.7.4), encoded by pmob:HG718_01310 or bju:BJ6T_83700 or taz:TREAZ_1731 or ccoi:YSU_00810 or cjz:M635_02960 or esa:ESA_00540 or cjz:M635_02955 or cad:Curi_c25190 or cje:Cj1609 or ant:Arnit_3091.
- Selenocystathionine + H2O <-> NH3 + Pyruvate + Selenohomocysteine in the cytosol. Selenocystathionine L-homocysteine-lyase (deaminating) (EC 4.4.1.8), encoded by cjq:UC78_1336.
- Selenohomocysteine + 5-Methyltetrahydropteroyltri-L-glutamate <-> Selenomethionine + Tetrahydropteroyltri-L-glutamate in the cytosol. 5-methyltetrahydropteroyltri-L-glutamate:L-selenohomocysteine Se-methyltransferase (EC 2.1.1.13, 2.1.1.14), encoded by cjz:M635_01695 or daa:AKL17_2636.
- Selenomethionine + H2O <-> Methaneselenol + NH3 + 2-Oxobutyrate in the cytosol. Selenomethionine methanethiol-lyase (deaminating) (EC 4.4.1.1, 4.4.1.11), encoded by cbi:CLJ_B0032.
- Methylselenic acid + 2 NADPH + 3 H+ <-> Methaneselenol + 2 H2O + 2 NADP in the cytosol. methaneselenol:NADP+ oxidoreductase (EC 1.8.1.9), encoded by cje:Cj0559 or tsm:ASU32_13775 or cjs:CJS3_0145 or bbev:BBEV_2608.
- Selenite + 3 NADPH + 4 H+ <-> Selenide + 3 H2O + 3 NADP in the cytosol. Hydrogen selenide:NADP+ oxidoreductase (EC 1.8.1.-, 1.8.1.9), encoded by cje:Cj0559 or tsm:ASU32_13775 or cjs:CJS3_0145 or bbev:BBEV_2608.
- H2O + ATP + Selenide <-> Selenophosphate + Phosphate + AMP + H+ in the cytosol. Selenide,Water Dikinase (EC 2.7.9.3), encoded by cjer:H730_08810.
- L-Seryl-tRNA(Sec) + Selenophosphate <-> L-Selenocysteinyl-tRNA(Sec) + Phosphate + 2 H+ in the cytosol. Selenocysteine synthase (EC 2.9.1.1), encoded by cjz:M635_02585.